Reactions with no subsystem in Escherichia coli KTE157
Subsystem of AGORA2 Escherichia coli KTE157, a genome-scale metabolic model of Escherichia coli KTE157, version 2.01. It holds 39 reactions and 18 genes.

1. ATP synthase (four protons for one ATP), periplasmatic
   ADP [cytosol] + 4 H+ [periplasm] + phosphate [cytosol] => ATP [cytosol] + H2O [cytosol] + 3 H+ [cytosol]

2. cytochrome oxidase bd (ubiquinol-8: 2 protons), periplasmatic
   2 H+ [cytosol] + 0.5 O2 [cytosol] + Ubiquinol-8 [cytosol] => H2O [cytosol] + 2 H+ [periplasm] + Ubiquinone-8 [cytosol]

3. formate dehydrogenase (quinone-8: 2 protons), periplasmatic
   Formate [cytosol] + 3 H+ [cytosol] + Ubiquinone-8 [cytosol] => CO2 [cytosol] + 2 H+ [periplasm] + Ubiquinol-8 [cytosol]

4. FMNH2-dependent monooxygenase, EC 1.14.14.5
   Reduced FMN + Isethionic acid + O2 => FMN + glycolaldehyde + H2O + H+ + Sulfite  (cytosol)
   Genes: WP_000055973.1 or WKC_RS19375

5. FMNH2-dependent monooxygenase (methanesulfonate), EC 1.14.14.34, 1.14.14.5, 1.14.14.
   Reduced FMN + methanesulfonate + O2 => formaldehyde + FMN + H2O + H+ + Sulfite  (cytosol)
   Genes: WKC_RS19375 or WP_000055973.1

6. FMNH2-dependent monooxygenase (ethanesulfonate)
   ethanesulfonate + Reduced FMN + O2 => Acetaldehyde + FMN + H2O + H+ + Sulfite  (cytosol)
   Genes: WP_000055973.1 or WKC_RS19375

7. FMNH2-dependent monooxygenase (butanesulfonate), EC 1.14.14.5
   butanesulfonate + Reduced FMN + O2 => Butanal + FMN + H2O + H+ + Sulfite  (cytosol)
   Genes: WKC_RS19375 or WP_000055973.1

8. FMN-dependent monooxygenase (hexanesulfonate)
   Reduced FMN + hexanesulfonate + O2 => FMN + H2O + H+ + hexanal + Sulfite  (cytosol)
   Genes: WKC_RS19375 or WP_000055973.1

9. FMNH2-dependent monooxygenase (sulfoacetate)
   Reduced FMN + O2 + sulfoacetate => FMN + glyoxylate + H2O + H+ + Sulfite  (cytosol)
   Genes: WKC_RS19375 or WP_000055973.1

10. Fe2 NAD oxidoreductase
   2 Fe2+ + H+ + NAD+ <=> 2 Fe3+ + NADH  (cytosol)
   Genes: WKC_RS19975

11. bio1
   0.0030965 10-Formyltetrahydrofolate + 0.0030965 2-Demethylmenaquinone 8 + 0.0030965 5-Methyltetrahydrofolate + 0.0030965 acyl carrier protein + 0.025011 Peptidoglycan polymer (n subunits) + 0.0030965 Adenosylcobalamin + 0.42793 L-alanine + 0.0030965 S-Adenosyl-L-methionine + 0.2467 L-arginine + 0.20083 L-asparagine + 0.20083 L-aspartate + 40.1102 ATP + 0.0030965 calcium(2+) + 0.0030965 Chloride + 0.010648 cardiolipin (tetraoctadecanoyl, n-C18:0) + 0.010648 cardiolipin (14-methyl-hexadecanoyl, anteiso-C17) + 0.010648 cardiolipin (15-methyl-hexadecanoyl, iso-C17) + 0.0030965 CoA + 0.0030965 Co2+ + 0.025011 core oligosaccharide lipid A + 0.084104 CTP + 0.0030965 Cu2+ + 0.076147 L-cysteine + 0.015828 dATP + 0.016213 dCTP + 0.016213 dGTP + DNA replication + 0.02504 dTDP-L-rhamnose + 0.015828 dTTP + 0.0030965 FAD + 0.0030965 Fe2+ + 0.0030965 Fe3+ + 0.21909 L-glutamine + 0.21909 L-glutamate + 0.50987 Glycine + 0.0030965 Reduced glutathione + 0.13541 GTP + 35.5403 H2O + 0.079264 L-histidine + 0.2418 L-isoleucine + 0.0030965 potassium + 0.02504 KDO(2)-lipid IV(A) with laurate + 0.37539 L-leucine + 0.28544 L-lysine + 0.1278 L-methionine + 0.0030965 magnesium + 0.0030965 Mn2+ + 0.0030965 Menaquinone 8 + 0.0030965 NAD+ + 0.0030965 NADP+ + 0.010648 phosphatidylethanolamine (dioctadecanoyl, n-C18:0) + 0.010648 Phosphatidylethanolamine (14-methyl-hexadecanoyl, anteiso-C17) + 0.010648 Phosphatidylethanolamine (15-methyl-hexadecanoyl, iso-C17) + 0.010648 Phosphatidylglycerol (dioctadecanoyl, n-C18:0) + 0.010648 Phosphatidylglycerol (14-methyl-hexadecanoyl, anteiso-C17) + 0.010648 Phosphatidylglycerol (15-methyl-hexadecanoyl, iso-C17) + 0.15452 L-phenylalanine + 0.0030965 Protoheme + 0.18435 L-proline + Protein biosynthesis + 0.0030965 Putrescine + 0.0030965 Pyridoxal 5-phosphate + 0.0030965 Ubiquinone-8 + 0.0030965 Riboflavin + RNA transcription + 0.17946 L-serine + 0.0030965 Siroheme + 0.0030965 sulfate + 0.0030965 Spermidine + 0.0030965 5,6,7,8-Tetrahydrofolate + 0.0030965 Thiamine diphosphate + 0.21107 L-threonine + 0.047202 L-tryptophan + 0.12068 L-tyrosine + 0.025011 Undecaprenyl diphosphate + 0.090832 UTP + 0.35223 L-valine + 0.0030965 Zinc => 0.025011 Peptidoglycan polymer (n-1 subunits) + 40 ADP + 0.0030965 apoprotein + Produced biomass + 0.0030965 Cobinamide + 0.0030965 5,6-Dimethylbenzimidazole + 40 H+ + 39.9969 phosphate + 0.4846 Diphosphate  (cytosol)

12. flavin reductase (NAD), EC 1.5.1.36, 1.5.1.41
   H+ + NADH + Riboflavin => NAD+ + Reduced riboflavin  (cytosol)
   Genes: WKC_RS21390

13. frdo, EC 1.18.1.2
   Reduced ferredoxin + NADP+ => Oxidized ferredoxin + H+ + NADPH  (cytosol)
   Genes: WP_000796345.1 or WKC_RS04185

14. hydrogen:ferredoxin oxidoreductase, EC 1.12.7.2
   Reduced ferredoxin => Oxidized ferredoxin + Hydrogen  (cytosol)

15. hydrogenase (ubiquinone-8: 2 protons), periplasmatic
   Hydrogen [cytosol] + 2 H+ [cytosol] + Ubiquinone-8 [cytosol] => 2 H+ [periplasm] + Ubiquinol-8 [cytosol]

16. Hydrogenase (menaquinone8: 2 protons), periplasmatic
   Hydrogen [cytosol] + 2 H+ [cytosol] + Menaquinone 8 [cytosol] => 2 H+ [periplasm] + Menaquinol 8 [cytosol]

17. Cytochrome oxidase, proton pump (Menaquinol), periplasmatic
   4 H+ [cytosol] + Menaquinol 8 [cytosol] + 0.5 O2 [cytosol] => H2O [cytosol] + 4 H+ [periplasm] + Menaquinone 8 [cytosol]

18. NADH dehydrogenase (menaquinone-8 & 0 protons), EC 1.6.5.3
   H+ + Menaquinone 8 + NADH => Menaquinol 8 + NAD+  (cytosol)
   Genes: WKC_RS18540 or WP_001295966.1

19. cytochrome oxidase bd (menaquinol-8: 2 protons), periplasmatic
   2 H+ [cytosol] + Menaquinol 8 [cytosol] + 0.5 O2 [cytosol] => H2O [cytosol] + 2 H+ [periplasm] + Menaquinone 8 [cytosol]

20. Dimethyl sulfoxide reductase (Menaquinol 8), EC 1.8.5.3
   Dimethyl sulfoxide + Menaquinol 8 => Dimethyl sulfide + H2O + Menaquinone 8  (cytosol)
   Genes: WKC_RS19560 and WKC_RS19550 and WKC_RS19555

21. Dimethyl sulfoxide reductase (Menaquinol), periplasmatic
   Dimethyl sulfoxide [periplasm] + Menaquinol 8 [cytosol] => Dimethyl sulfide [periplasm] + H2O [periplasm] + Menaquinone 8 [cytosol]

22. Ammonia-forming cytochrome c nitrite reductase, periplasmic (Menaquinol), periplasmatic
   2 H+ [periplasm] + 3 Menaquinol 8 [cytosol] + Nitrite [periplasm] => 2 H2O [periplasm] + 3 Menaquinone 8 [cytosol] + Ammonium [periplasm]

23. Nitrate reductase (Menaquinol-8), periplasmatic
   2 H+ [cytosol] + Menaquinol 8 [cytosol] + Nitrate [cytosol] => H2O [cytosol] + 2 H+ [periplasm] + Menaquinone 8 [cytosol] + Nitrite [cytosol]

24. Cytochrome c nitrite reductase, EC 1.7.2.2
   6 Ferricytochrome c + 2 H2O + Ammonium <=> 6 Ferrocytochrome C + 8 H+ + Nitrite  (cytosol)
   Genes: WKC_RS27400 or WKC_RS03365

25. Respiratory nitrate reductase, periplasmic (Menaquinol), periplasmatic
   Menaquinol 8 [cytosol] + Nitrate [periplasm] => H2O [periplasm] + Menaquinone 8 [cytosol] + Nitrite [periplasm]

26. Ammonia-forming cytochrome c nitrite reductase, periplasmic (Ubiquinol), periplasmatic
   2 H+ [periplasm] + Nitrite [periplasm] + 3 Ubiquinol-8 [cytosol] => 2 H2O [periplasm] + Ammonium [periplasm] + 3 Ubiquinone-8 [cytosol]

27. Trimethylamine N-oxide reductase (menaquinol 8), EC 1.6.6.9
   H+ + Menaquinol 8 + Trimethylamine N-oxide => H2O + Menaquinone 8 + trimethylamine  (cytosol)
   Genes: WKC_RS19555 and WKC_RS19550 and WKC_RS19560

28. Trimethylamine N-oxide reductase menaquinol 8 (extracellular) irreversible, periplasmatic
   H+ [periplasm] + Menaquinol 8 [cytosol] + Trimethylamine N-oxide [periplasm] => H2O [periplasm] + Menaquinone 8 [cytosol] + trimethylamine [periplasm]

29. Trimethylamine N-oxide reductase demethylmenaquinol 8 (extracellular), periplasmatic
   2-Demethylmenaquinol 8 [cytosol] + H+ [periplasm] + Trimethylamine N-oxide [periplasm] <=> 2-Demethylmenaquinone 8 [cytosol] + H2O [periplasm] + trimethylamine [periplasm]

30. Hydrogenase (Demethylmenaquinone-8: 2 protons), EC 1.12.99.6
   2-Demethylmenaquinone 8 + Hydrogen => 2-Demethylmenaquinol 8  (cytosol)
   Genes: (WKC_RS19225 or WKC_RS09310) and (WKC_RS19220 or WKC_RS09325)

31. Dimethyl sulfoxide reductase (Demethylmenaquinol 8), EC 1.8.5.3
   2-Demethylmenaquinol 8 + Dimethyl sulfoxide => 2-Demethylmenaquinone 8 + Dimethyl sulfide + H2O  (cytosol)
   Genes: WKC_RS19550 and WKC_RS19555 and WKC_RS19560

32. NADH dehydrogenase (demethylmenaquinone-8 & 0 protons), EC 1.6.5.3
   2-Demethylmenaquinone 8 + H+ + NADH => 2-Demethylmenaquinol 8 + NAD+  (cytosol)
   Genes: WP_001295966.1 or WKC_RS18540

33. Dimethyl sulfoxide reductase (2-demethylmenaquinone), periplasmatic
   2-Demethylmenaquinol 8 [cytosol] + Dimethyl sulfoxide [periplasm] => 2-Demethylmenaquinone 8 [cytosol] + Dimethyl sulfide [periplasm] + H2O [periplasm]

34. Trimethylamine N-oxide reductase (demethylmenaquinol 8), EC 1.6.6.9
   2-Demethylmenaquinol 8 + H+ + Trimethylamine N-oxide => 2-Demethylmenaquinone 8 + H2O + trimethylamine  (cytosol)
   Genes: WKC_RS19550 and WKC_RS19555 and WKC_RS19560

35. NADH dehydrogenase (ubiquinone-8 ), EC 1.6.5.3
   H+ + NADH + Ubiquinone-8 => NAD+ + Ubiquinol-8  (cytosol)
   Genes: WP_001295966.1 or WKC_RS18540

36. NADH dehydrogenase (ubiquinone-8 & 3.5 protons), periplasmatic
   4.5 H+ [cytosol] + NADH [cytosol] + Ubiquinone-8 [cytosol] => 3.5 H+ [periplasm] + NAD+ [cytosol] + Ubiquinol-8 [cytosol]

37. Nitrate reductase (Ubiquinol-8), periplasmatic
   2 H+ [cytosol] + Nitrate [cytosol] + Ubiquinol-8 [cytosol] => H2O [cytosol] + 2 H+ [periplasm] + Nitrite [cytosol] + Ubiquinone-8 [cytosol]

38. Respiratory nitrate reductase, periplasmic (Ubiquinol), periplasmatic
   Nitrate [periplasm] + Ubiquinol-8 [cytosol] => H2O [periplasm] + Nitrite [periplasm] + Ubiquinone-8 [cytosol]

39. sn-glycerol 3-phosphate:quinone oxidoreductase
   Glycerol 3-phosphate + Chinone <=> Dihydroxyacetone phosphate + Hydroquinone  (cytosol)
   Genes: WP_001539953.1

Genes: WKC_RS19560, WKC_RS19550, WKC_RS19555, WP_000055973.1, WKC_RS19375, WKC_RS19975, WKC_RS21390, WP_000796345.1, WKC_RS04185, WKC_RS19225, WKC_RS09310, WKC_RS19220, WKC_RS09325, WKC_RS18540, WP_001295966.1, WKC_RS27400, WKC_RS03365, WP_001539953.1